Galactose metabolism in Lachnoclostridium nov ERR1204033
Subsystem of AGORA2 Lachnoclostridium nov ERR1204033, a genome-scale metabolic model of Lachnoclostridium nov ERR1204033, version 2.01. It holds 6 reactions and 9 genes.
Reactions are grouped by the subsystem they have in other AGORA2 strains.

1. Galactitol-1-phosphate dehydrogenase, EC 1.1.1.251
   Galactitol 1-phosphate + Nicotinamide adenine dinucleotide ⇌ proton + Nicotinamide adenine dinucleotide - reduced + D-Tagatose 6-phosphate  (cytoplasm)
   Genes: ERR1204033.contigs.RAST.CDS.1662

2. b-galactosidase, EC 3.2.1.23
   Water + Lactose → D-Galactose + D-glucose  (cytoplasm)
   Genes: ERR1204033.contigs.RAST.CDS.2550 or ERR1204033.contigs.RAST.CDS.2068 or ERR1204033.contigs.RAST.CDS.1921

3. Galactokinase, EC 2.7.1.6
   ATP + D-Galactose → ADP + D-galactopyranose 1-phosphate + proton  (cytoplasm)
   Genes: ERR1204033.contigs.RAST.CDS.3465

4. Galactose-1-Phosphate Uridylyltransferase, EC 2.7.7.10, 2.7.7.64
   D-galactopyranose 1-phosphate + proton + UTP ⇌ Diphosphate + UDP-D-galactose(2-)  (cytoplasm)
   Genes: ERR1204033.contigs.RAST.CDS.3464

5. UDPglucose 4-Epimerase, EC 5.1.3.2
   UDPglucose ⇌ UDP-D-galactose(2-)  (cytoplasm)
   Genes: ERR1204033.contigs.RAST.CDS.131 or ERR1204033.contigs.RAST.CDS.29

6. Tagatose-bisphosphate aldolase, EC 4.1.2.40
   D-Tagatose 1,6-biphosphate ⇌ Dihydroxyacetone phosphate + Glyceraldehyde 3-phosphate  (cytoplasm)
   Genes: ERR1204033.contigs.RAST.CDS.1664